One subsystem of AGORA2 Acinetobacter baumannii AB TG2030, a genome-scale metabolic model of Acinetobacter baumannii AB TG2030, version 2.01: 7 reactions and 7 genes.

- D-Fructose 6-phosphate + L-glutamine => D-Glucosamine 6-phosphate + L-glutamate in the cytosol. Glutamine-Fructose-6-Phosphate Transaminase (EC 2.6.1.16), encoded by 1221279.3.632.peg. MetaNetX MNXR100107.
- N-Acetyl-D-glucosamine 1-phosphate + H+ + UTP => Diphosphate + UDP-N-acetyl-alpha-D-glucosamine(2-) in the cytosol. UDP-N-Acetylglucosamine Diphosphorylase (EC 2.7.7.23), encoded by 1221279.3.633_5_4.peg. MetaNetX MNXR105033.
- UDP-N-acetyl-alpha-D-glucosamine(2-) <=> UDP-N-acetyl-D-mannosamine in the cytosol. UDP-N-acetylglucosamine 2-epimerase (EC 5.1.3.14), encoded by B776_RS0103755. MetaNetX MNXR55976.
- H2O + UDP-N-acetyl-alpha-D-glucosamine(2-) <=> N-acetyl-D-mannosamine + H+ + UDP in the cytosol. UDP-N-acetyl-D-glucosamine 2-epimerase (Hydrolysis) (EC 3.2.1.183, 5.1.3.14, 5.1.3.7), encoded by B776_RS0103755. KEGG R00414; MetaNetX MNXR105025.
- UDP-N-acetyl-alpha-D-glucosamine(2-) <=> UDP-N-acetyl-D-galactosamine(2-) in the cytosol. UDP-N-Acetylglucosamine 4-Epimerase (EC 5.1.3.7), encoded by B776_RS0108420 or B776_RS0101295. MetaNetX MNXR55978.
- (R)-3-Hydroxytetradecanoyl-[acyl-carrier protein] + UDP-N-acetyl-alpha-D-glucosamine(2-) <=> acyl carrier protein + UDP-3-O-(3-hydroxytetradecanoyl)-N-acetylglucosamine in the cytosol. UDP-N-acetylglucosamine acyltransferase (EC 2.3.1.129), encoded by B776_RS0108300. MetaNetX MNXR38095.
- Phosphoenolpyruvate + UDP-N-acetyl-alpha-D-glucosamine(2-) <=> phosphate + UDP-N-acetyl-3-O-(1-carboxyvinyl)-D-glucosamine in the cytosol. UDP-N-acetylglucosamine 1-carboxyvinyltransferase (EC 2.5.1.7), encoded by B776_RS0114320. MetaNetX MNXR55980.

Genes: 1221279.3.632.peg, B776_RS0103755, B776_RS0108420, B776_RS0101295, B776_RS0108300, B776_RS0114320, 1221279.3.633_5_4.peg

Subsystem: Aminosugar metabolism